Pathway: Sulfur metabolism - Leclercia sp. J807
KEGG pathway lea00920
Organism: Leclercia sp. J807 (Prokaryotes > Bacteria > Enterobacteria > Leclercia)
Derived from the reference map by orthology, which does not show that the pathway is active here.
Class: Metabolism > Energy metabolism

Assimilatory sulfate reduction, sulfate => H2S (module M00176, complete in this genome)
Step 1: Sulfate <=> Adenylyl sulfate. ATP + Sulfate <=> Diphosphate + Adenylyl sulfate (R00529, EC 2.7.7.4). Catalysed by sulfate adenylyltransferase subunit 1: cysN (GNG26_17665); sulfate adenylyltransferase subunit 2: cysD (GNG26_17670).
Step 2: Adenylyl sulfate => 3'-Phosphoadenylyl sulfate. ATP + Adenylyl sulfate <=> ADP + 3'-Phosphoadenylyl sulfate (R00509, EC 2.7.1.25). Catalysed by adenylylsulfate kinase: cysC (GNG26_17660).
Step 3: 3'-Phosphoadenylyl sulfate => Sulfite. Thioredoxin + 3'-Phosphoadenylyl sulfate <=> Thioredoxin disulfide + Sulfite + Adenosine 3',5'-bisphosphate (R02021, EC 1.8.4.8). Catalysed by phosphoadenosine phosphosulfate reductase: cysH (GNG26_17685).
Step 4: Sulfite <=> Hydrogen sulfide. Hydrogen sulfide + 3 NADP+ + 3 H2O <=> Sulfite + 3 NADPH + 3 H+ (R00858, EC 1.8.1.2). Catalysed by sulfite reductase (NADPH) flavoprotein alpha-component: cysJ (GNG26_17695); sulfite reductase (NADPH) hemoprotein beta-component: cysI (GNG26_17690).

Cysteine biosynthesis, serine => cysteine (module M00021, complete in this genome)
Step 1: L-Serine => O-Acetyl-L-serine. L-Serine + Acetyl-CoA <=> O-Acetyl-L-serine + CoA (R00586, EC 2.3.1.30). Catalysed by serine O-acetyltransferase: cysE (GNG26_00610).
Step 2: O-Acetyl-L-serine + Hydrogen sulfide => L-Cysteine. O-Acetyl-L-serine + Hydrogen sulfide <=> L-Cysteine + Acetate (R00897, EC 2.5.1.47). Catalysed by cysteine synthase: GNG26_04800, cysK (GNG26_16140).

Further reactions
3'-Phosphoadenylyl sulfate => Adenylyl sulfate. 3'-Phosphoadenylyl sulfate + H2O <=> Adenylyl sulfate + Orthophosphate (R00508, EC 3.1.3.7). Catalysed by 3'(2'), 5'-bisphosphate nucleotidase: cysQ (GNG26_02020).
O-Succinyl-L-homoserine + Hydrogen sulfide => Succinate + L-Homocysteine. O-Succinyl-L-homoserine + Hydrogen sulfide <=> L-Homocysteine + Succinate (R01288, EC 2.5.1.48). Catalysed by cystathionine gamma-synthase: metB (GNG26_21600).
Dimethyl sulfoxide => Dimethyl sulfide. Dimethyl sulfide + Menaquinone + H2O <=> Dimethyl sulfoxide + Menaquinol (R09501, EC 1.8.5.3). Catalysed by anaerobic dimethyl sulfoxide reductase subunit A: dmsA (GNG26_07305); anaerobic dimethyl sulfoxide reductase subunit B: dmsB (GNG26_07310); anaerobic dimethyl sulfoxide reductase subunit C: GNG26_07315.
Thiosulfate => Sulfite. Thiosulfate + Cyanide ion <=> Sulfite + Thiocyanate (R01931, EC 2.8.1.1). Catalysed by thiosulfate/3-mercaptopyruvate sulfurtransferase: sseA (GNG26_16520); thiosulfate sulfurtransferase: glpE (GNG26_20540).
L-Homoserine => O-Succinyl-L-homoserine. Succinyl-CoA + L-Homoserine <=> CoA + O-Succinyl-L-homoserine (R01777, EC 2.3.1.46). Catalysed by homoserine O-succinyltransferase/O-acetyltransferase: metA (GNG26_01070).
Taurine => Sulfite. Taurine + 2-Oxoglutarate + Oxygen <=> Sulfite + Aminoacetaldehyde + Succinate + CO2 (R05320, EC 1.14.11.17). Catalysed by taurine dioxygenase: tauD (GNG26_04415).
Alkanesulfonate => Sulfite. Alkanesulfonate + Reduced FMN + Oxygen <=> Aldehyde + FMN + Sulfite + H2O (R07210, EC 1.14.14.5). Catalysed by FMN reductase: ssuE (GNG26_07500); alkanesulfonate monooxygenase: ssuD (GNG26_07490).
Methanesulfonic acid => Sulfite. Methanesulfonic acid + Reduced FMN + Oxygen <=> FMN + Sulfite + H2O + Formaldehyde (R10206, EC 1.14.14.34, 1.14.14.5). Catalysed by FMN reductase: ssuE; alkanesulfonate monooxygenase: ssuD.

Other genes on the map
GNG26_16185: sulfate ABC transporter substrate-binding protein [K02048]
GNG26_21710: sulfate ABC transporter substrate-binding protein [K23163]
cysT (GNG26_16180): sulfate/thiosulfate ABC transporter permease CysT [K02046]
cysW (GNG26_16175): sulfate/thiosulfate ABC transporter permease CysW [K02047]
cysA (GNG26_16170): sulfate/thiosulfate ABC transporter ATP-binding protein CysA [K02045; EC 7.3.2.3]
tauA (GNG26_04400): taurine ABC transporter substrate-binding protein [K15551]
tauC (GNG26_04410): taurine ABC transporter permease TauC [K15552]
tauB (GNG26_04405): taurine ABC transporter ATP-binding subunit [K10831; EC 7.6.2.7]
GNG26_07495: aliphatic sulfonate ABC transporter substrate-binding protein [K15553]
ssuC (GNG26_07485): aliphatic sulfonate ABC transporter permease SsuC [K15554]
ssuB (GNG26_07480): aliphatic sulfonates ABC transporter ATP-binding protein [K15555; EC 7.6.2.14]

Modules complete in this genome
Cysteine biosynthesis, serine => cysteine (M00021)
Assimilatory sulfate reduction, sulfate => H2S (M00176)
